One subsystem of SRR9220472.asm1 (Gibbons-Lab/2021_microbiome_course_data), a genome-scale metabolic model of an organism or community that the file does not name: 159 reactions and 129 genes (part 2 of 2).
The model file names no subsystems; reactions are grouped by the subsystem or pathway that their identifiers have in BiGG, VMH, KEGG or MetaCyc, so a group may be only a fragment of its pathway.

- ATP [cytosol] + H2O [cytosol] + Melibiose [extracellular space] -> ADP [cytosol] + H+ [cytosol] + Melibiose [cytosol] + Phosphate [cytosol]. Melibiose transport via ABC system (import), encoded by k141_12_17 and k141_12_18. MetaNetX MNXR138586.
- ATP [cytosol] + H2O [cytosol] + D-Methionine [extracellular space] -> ADP [cytosol] + H+ [cytosol] + D-Methionine [cytosol] + Phosphate [cytosol]. D-methionine transport via ABC system, encoded by (k141_15_22 and k141_15_24 and k141_7_37) or (k141_15_22 and k141_7_37 and k141_7_38) or (k141_15_24 and k141_7_36 and k141_7_37) or (k141_20_507 and k141_5_3 and k141_5_4 and k141_5_6). Rhea 29767, 29768; MetaNetX MNXR101472.
- ATP [cytosol] + H2O [cytosol] + L-Methionine Sulfoxide [extracellular space] -> ADP [cytosol] + H+ [cytosol] + L-Methionine Sulfoxide [cytosol] + Phosphate [cytosol]. L-Methionine S-oxide transport via ABC system, encoded by k141_15_22 and k141_7_38.
- ATP [cytosol] + H2O [cytosol] + L-methionine-R-sulfoxide [extracellular space] -> ADP [cytosol] + H+ [cytosol] + L-methionine-R-sulfoxide [cytosol] + Phosphate [cytosol]. L-Methionine R-oxide transport via ABC system, encoded by k141_15_22 and k141_7_38.
- ATP [cytosol] + H2O [cytosol] + L methionine R oxide [extracellular space] -> ADP [cytosol] + H+ [cytosol] + L methionine R oxide [cytosol] + Phosphate [cytosol]. L methionine R oxide transport via ABC system, encoded by (k141_15_22 and k141_15_24 and k141_7_37) or (k141_20_507 and k141_5_3 and k141_5_4 and k141_5_6). MetaNetX MNXR101487.
- ATP [cytosol] + H2O [cytosol] + L Methionine S oxide [extracellular space] -> ADP [cytosol] + H+ [cytosol] + L Methionine S oxide [cytosol] + Phosphate [cytosol]. L methionine S oxide transport via ABC system, encoded by (k141_15_22 and k141_15_24 and k141_7_37) or (k141_20_507 and k141_5_3 and k141_5_4 and k141_5_6). MetaNetX MNXR101482.
- ATP [cytosol] + H2O [cytosol] + L-Methionine [extracellular space] -> ADP [cytosol] + H+ [cytosol] + L-Methionine [cytosol] + Phosphate [cytosol]. L-methionine transport via ABC system, encoded by k141_5_3 or k141_5_4 or k141_7_126 or k141_7_127 or k141_7_348 or (k141_15_22 and k141_15_24) or (k141_15_24 and k141_7_36) or (k141_15_22 and k141_15_24 and k141_7_37) or (k141_15_22 and k141_7_37 and k141_7_38) or (k141_15_24 and k141_7_36 and k141_7_37) or (k141_20_507 and k141_5_3 and k141_5_4 and k141_5_6). Rhea 29779, 29780; MetaNetX MNXR101489.
- D-Mannitol 1-phosphate [extracellular space] <-> D-Mannitol 1-phosphate [cytosol]. D-Mannitol 1-phosphate transport (transport mechanism unknown - evidence from biolog data), no gene assigned.
- D-Mannitol [extracellular space] + Phosphoenolpyruvate [cytosol] -> D-Mannitol 1-phosphate [cytosol] + Pyruvate [cytosol]. Mannitol transport via PEP:Pyr PTS, encoded by k141_20_185. MetaNetX MNXR101677.
- ATP [cytosol] + H2O [cytosol] + Methanesulfonate [extracellular space] -> ADP [cytosol] + H+ [cytosol] + Methanesulfonate [cytosol] + Phosphate [cytosol]. Methanesulfonate transport via ABC system, encoded by k141_20_444. MetaNetX MNXR101741.
- 2 H+ [extracellular space] + Sodium [cytosol] -> 2 H+ [cytosol] + Sodium [extracellular space]. Sodium proton antiporter (H:NA is 2), encoded by k141_20_82 or (k141_20_82 and k141_7_173). Rhea 29251, 29252; MetaNetX MNXR101915.
- H+ [extracellular space] + L-Phenylalanine [extracellular space] -> H+ [cytosol] + L-Phenylalanine [cytosol]. L phenylalanine reversible transport via proton symport, encoded by k141_20_88 or (k141_20_315 and k141_20_80). Rhea 28923, 28924; MetaNetX MNXR102635.
- ATP [cytosol] + H2O [cytosol] + Phosphate [extracellular space] -> ADP [cytosol] + H+ [cytosol] + 2 Phosphate [cytosol]. Phosphate transport via ABC system (EC 3.6.3.27), encoded by k141_20_297 or k141_20_298 or k141_20_299 or (k141_20_297 and k141_20_299) or (k141_20_298 and k141_20_299) or (k141_20_296 and k141_20_298 and k141_20_299) or (k141_20_297 and k141_20_298 and k141_20_299) or (k141_20_296 and k141_20_297 and k141_20_298 and k141_20_299). Rhea 24440, 24441; MetaNetX MNXR102870.
- Propanoyl phosphate [extracellular space] <-> Propanoyl phosphate [cytosol]. Propanoyl phosphate transport (transport mechanism unknown - evidence from biolog data), no gene assigned.
- ATP [cytosol] + H2O [cytosol] + Diphosphate [extracellular space] -> ADP [cytosol] + H+ [cytosol] + Phosphate [cytosol] + Diphosphate [cytosol]. Diphosphate transport in via ABC system, encoded by k141_20_299. MetaNetX MNXR103111.
- ATP [cytosol] + H2O [cytosol] + Proline-histidine-glutamine tripeptide [extracellular space] -> ADP [cytosol] + H+ [cytosol] + Phosphate [cytosol] + Proline-histidine-glutamine tripeptide [cytosol]. Tripeptide Opp3 transport, encoded by k141_15_87 and k141_15_88 and k141_20_320 and k141_7_15.
- ATP [cytosol] + H2O [cytosol] + L-Proline [extracellular space] -> ADP [cytosol] + H+ [cytosol] + Phosphate [cytosol] + L-Proline [cytosol]. L-proline transport via ABC system, encoded by k141_15_190 or k141_5_3 or k141_5_4 or k141_7_126 or k141_7_127 or k141_7_348 or (k141_15_23 and k141_15_24) or (k141_15_24 and k141_7_543). Rhea 29815, 29816; MetaNetX MNXR103210.
- ATP [cytosol] + H2O [cytosol] + Putrescine [extracellular space] -> ADP [cytosol] + H+ [cytosol] + Phosphate [cytosol] + Putrescine [cytosol]. Putrescine transport via ABC system (EC 3.6.3.31), encoded by k141_20_208 or k141_20_501 or (k141_18_18 and k141_5_9) or (k141_20_129 and k141_20_501) or (k141_20_472 and k141_9_24). Rhea 29995, 29996; MetaNetX MNXR103338.
- Agmatine [periplasm] + Putrescine [cytosol] <-> Agmatine [cytosol] + Putrescine [periplasm]. Agmatine/putrescine antiporter (periplasm), encoded by k141_20_80. MetaNetX MNXR95553.
- H+ [extracellular space] + Riboflavin C17H20N4O6 [extracellular space] -> H+ [cytosol] + Riboflavin C17H20N4O6 [cytosol]. Riboflavin transport in via proton symport, encoded by k141_7_157 and k141_7_549. MetaNetX MNXR104030.
- L-Rhamnose [extracellular space] <-> L-Rhamnose [cytosol]. L-Rhamnose transport (transport mechanism unknown - evidence from biolog data), no gene assigned.
- ATP [cytosol] + H2O [cytosol] + L-Rhamnose [extracellular space] -> ADP [cytosol] + H+ [cytosol] + Phosphate [cytosol] + L-Rhamnose [cytosol]. L-rhamnose transport (ATP-dependent), encoded by k141_15_118 and k141_15_210 and k141_15_87 and k141_15_88. MetaNetX MNXR104040.
- ATP [cytosol] + H2O [cytosol] + Serine-glutamine-glycine tripeptide [extracellular space] -> ADP [cytosol] + H+ [cytosol] + Phosphate [cytosol] + Serine-glutamine-glycine tripeptide [cytosol]. Tripeptide transport, encoded by k141_15_87 and k141_15_88 and k141_20_320 and k141_7_15.
- ATP [cytosol] + H2O [cytosol] + L-Serine [periplasm] -> ADP [cytosol] + H+ [cytosol] + Phosphate [cytosol] + L-Serine [cytosol]. L-serine transport via ABC system (periplasm), encoded by k141_20_483 and k141_20_484 and k141_20_485 and k141_20_486. MetaNetX MNXR104351.
- H+ [extracellular space] + L-Serine [extracellular space] -> H+ [cytosol] + L-Serine [cytosol]. L serine reversible transport via proton symport, encoded by k141_20_80 or k141_20_88. Rhea 28887, 28888; MetaNetX MNXR104352.
- H+ [extracellular space] + Shikimate [extracellular space] -> H+ [cytosol] + Shikimate [cytosol]. SKMt2, encoded by k141_20_73. Rhea 28971, 28972; MetaNetX MNXR104393.
- ATP [cytosol] + H2O [cytosol] + Iron bound extracellular staphyloferrin B [extracellular space] -> ADP [cytosol] + Fe2+ [cytosol] + H+ [cytosol] + Phosphate [cytosol] + Staphyloferrin B [cytosol]. Siderophore Mediated Iron Acquisition: Staphyloferrin A transport via ABC, encoded by k141_7_231.
- Staphyloferrin B [cytosol] -> Staphyloferrin B [extracellular space]. STFRNBt, no gene assigned.
- ATP [cytosol] + H2O [cytosol] + Iron bound extracellular staphyloferrin A [extracellular space] -> ADP [cytosol] + Fe2+ [cytosol] + H+ [cytosol] + Phosphate [cytosol] + Staphyloferrin A [cytosol]. Siderophore Mediated Iron Acquisition: Staphyloferrin B transport via ABC, encoded by k141_7_231.
- ATP [cytosol] + H2O [cytosol] + Staphyloferrin A [cytosol] -> ADP [cytosol] + H+ [cytosol] + Phosphate [cytosol] + Staphyloferrin A [extracellular space]. Siderophore Mediated Iron Acquisition: Staphyloferrin A export, encoded by k141_7_231.
- ATP [cytosol] + H2O [cytosol] + Spermidine [extracellular space] -> ADP [cytosol] + H+ [cytosol] + Phosphate [cytosol] + Spermidine [cytosol]. Spermidine transport via ABC system (EC 3.6.3.31), encoded by k141_20_129 or k141_20_208 or k141_20_501 or (k141_18_18 and k141_5_9) or (k141_20_472 and k141_9_24). Rhea 29999, 30000; MetaNetX MNXR104494.
- ATP [cytosol] + H2O [cytosol] + Sucrose [periplasm] -> ADP [cytosol] + H+ [cytosol] + Phosphate [cytosol] + Sucrose [cytosol]. Sucrose ABC transporter (periplasm), encoded by k141_20_129 and k141_4_21 and k141_9_9. MetaNetX MNXR104639.
- Phosphoenolpyruvate [cytosol] + Sucrose [extracellular space] -> Pyruvate [cytosol] + Sucrose 6-phosphate [cytosol]. Sucrose transport via PEP:Pyr PTS, encoded by k141_20_185 or k141_20_388 or (k141_20_185 and k141_20_388). MetaNetX MNXR104643.
- ATP [cytosol] + H2O [cytosol] + Sulfate [extracellular space] -> ADP [cytosol] + H+ [cytosol] + Phosphate [cytosol] + Sulfate [cytosol]. Sulfate transport via ABC system (EC 3.6.3.25), encoded by k141_15_255 or k141_20_208. Rhea 10192, 10193; MetaNetX MNXR104655.
- Sulfur [extracellular space] <-> Sulfur [cytosol]. Sulfur diffusion, spontaneous (no gene). MetaNetX MNXR138845.
- Succinate [cytosol] + L-tartrate [extracellular space] <-> Succinate [extracellular space] + L-tartrate [cytosol]. Tartrate/succinate antiporter, no gene assigned. Rhea 29259, 29260; MetaNetX MNXR104723.
- ATP [cytosol] + H2O [cytosol] + Taurine [extracellular space] -> ADP [cytosol] + H+ [cytosol] + Phosphate [cytosol] + Taurine [cytosol]. Taurine transport via ABC system (EC 3.6.3.36), encoded by k141_20_444 or k141_7_393 or k141_7_536. Rhea 14613, 14614; MetaNetX MNXR104732.
- ATP [cytosol] + H2O [cytosol] + Thiamin [extracellular space] -> ADP [cytosol] + H+ [cytosol] + Phosphate [cytosol] + Thiamin [cytosol]. Thiamine transport via ABC system, encoded by k141_7_536 and k141_7_537. MetaNetX MNXR138862.
- H+ [extracellular space] + L-Threonine [extracellular space] -> H+ [cytosol] + L-Threonine [cytosol]. L threonine reversible transport via proton symport, encoded by k141_20_88. Rhea 28883, 28884; MetaNetX MNXR104850.
- ATP [cytosol] + H2O [cytosol] + Trehalose [extracellular space] -> ADP [cytosol] + H+ [cytosol] + Phosphate [cytosol] + Trehalose [cytosol]. Trehalose  transport via ABC system, encoded by k141_12_18 or (k141_16_36 and k141_20_128 and k141_9_9). MetaNetX MNXR104930.
- Phosphoenolpyruvate [cytosol] + Trehalose [extracellular space] -> Pyruvate [cytosol] + Alpha,alpha'-Trehalose 6-phosphate [cytosol]. Trehalose transport via PEP:Pyr PTS (EC 2.7.1.69), encoded by k141_20_185 or (k141_20_185 and k141_20_388). MetaNetX MNXR104931.
- H+ [extracellular space] + L-Tryptophan [extracellular space] -> H+ [cytosol] + L-Tryptophan [cytosol]. L tryptophan reversible transport via proton symport, encoded by k141_20_80 or k141_20_88. Rhea 28879, 28880; MetaNetX MNXR104950.
- ATP [cytosol] + H2O [cytosol] + Thiosulfate [extracellular space] -> ADP [cytosol] + H+ [cytosol] + Phosphate [cytosol] + Thiosulfate [cytosol]. Thiosulfate transport via ABC system (EC 3.6.3.25), encoded by k141_15_255. Rhea 29871, 29872; MetaNetX MNXR104964.
- Trithionate [extracellular space] -> Trithionate [periplasm]. Trithionate transport, no gene assigned. MetaNetX MNXR104975.
- H+ [extracellular space] + L-Tyrosine [extracellular space] -> H+ [cytosol] + L-Tyrosine [cytosol]. L tyrosine reversible transport via proton symport, encoded by k141_20_80 or k141_20_88. Rhea 28875, 28876; MetaNetX MNXR105003.
- H+ [extracellular space] + Urate [extracellular space] -> H+ [cytosol] + Urate [cytosol]. Urate permease, encoded by k141_7_255 or k141_7_320. MetaNetX MNXR105146.
- H+ [extracellular space] + Uracil [extracellular space] -> H+ [cytosol] + Uracil [cytosol]. Uracil transport in via proton symport, encoded by k141_7_180 or k141_7_320. Rhea 29239, 29240; MetaNetX MNXR105148.
- ATP [cytosol] + H2O [cytosol] + L-Valine [extracellular space] -> ADP [cytosol] + H+ [cytosol] + Phosphate [cytosol] + L-Valine [cytosol]. L-valine transport via ABC system, encoded by k141_5_3 or k141_5_4 or k141_7_126 or k141_7_127 or k141_7_348 or (k141_20_483 and k141_20_484 and k141_20_485 and k141_20_486). Rhea 29803, 29804; MetaNetX MNXR105187.
- H+ [extracellular space] + L-Valine [extracellular space] -> H+ [cytosol] + L-Valine [cytosol]. L valine reversible transport via proton symport, encoded by k141_7_195 or k141_7_22 or (k141_7_195 and k141_7_196). MetaNetX MNXR105188.
- H+ [extracellular space] + Xanthine [extracellular space] -> H+ [cytosol] + Xanthine [cytosol]. Xanthine transport in via proton symport, encoded by k141_7_255. Rhea 29663, 29664; MetaNetX MNXR105227.
- ATP [cytosol] + H2O [cytosol] + Xylotriose [extracellular space] -> ADP [cytosol] + H+ [cytosol] + Phosphate [cytosol] + Xylotriose [cytosol]. Xylotriose ABC transport, encoded by k141_20_319 and k141_20_320 and k141_20_322 and k141_20_323. MetaNetX MNXR105250.
- ATP [cytosol] + H2O [cytosol] + Xylan (4 backbone units, 1 glcur side chain) [extracellular space] -> ADP [cytosol] + H+ [cytosol] + Phosphate [cytosol] + Xylan (4 backbone units, 1 glcur side chain) [cytosol]. Oligo-xylan ABC transport, encoded by (k141_15_118 and k141_15_87 and k141_15_88 and k141_7_11) or (k141_20_319 and k141_20_320 and k141_20_322 and k141_20_323). MetaNetX MNXR105251.
- ATP [cytosol] + H2O [cytosol] + Xylobiose [extracellular space] -> ADP [cytosol] + H+ [cytosol] + Phosphate [cytosol] + Xylobiose [cytosol]. Xylobiose ABC transport, encoded by k141_20_319 and k141_20_320 and k141_20_322 and k141_20_323. MetaNetX MNXR105252.
- ATP [cytosol] + H2O [cytosol] + D-Xylose [extracellular space] -> ADP [cytosol] + H+ [cytosol] + Phosphate [cytosol] + D-Xylose [cytosol]. D-xylose transport via ABC system, encoded by k141_7_139 or (k141_15_118 and k141_15_87 and k141_15_88 and k141_7_11) or (k141_20_319 and k141_20_320 and k141_20_322 and k141_20_323). Rhea 29899, 29900; MetaNetX MNXR105268.
- H+ [extracellular space] + D-Xylose [extracellular space] -> H+ [cytosol] + D-Xylose [cytosol]. D-xylose transport in via proton symport, encoded by k141_5_9. Rhea 28959, 28960; MetaNetX MNXR105271.
- Folate [extracellular space] -> Folate [cytosol]. Facilitated diffusion, encoded by k141_7_157 and k141_7_549. MetaNetX MNXR105408.
- R Acetoin [extracellular space] + ATP [cytosol] + H2O [cytosol] -> R Acetoin [cytosol] + ADP [cytosol] + H+ [cytosol] + Phosphate [cytosol]. Acetoin transport via ABC system, encoded by k141_7_160 or (k141_7_46 and k141_7_48 and k141_7_495). MetaNetX MNXR95424.
- R Acetoin [cytosol] + ATP [cytosol] + H2O [cytosol] -> R Acetoin [extracellular space] + ADP [cytosol] + H+ [cytosol] + Phosphate [cytosol]. Acetoin efflux  via ABC system, encoded by k141_7_46 and k141_7_48 and k141_7_495. MetaNetX MNXR95425.
- Cadmium [cytosol] + H+ [extracellular space] + Potassium [extracellular space] -> Cadmium [extracellular space] + H+ [cytosol] + Potassium [cytosol]. Cadminum transport out via antiport, encoded by k141_15_143. MetaNetX MNXR96498.
- Potassium [extracellular space] <-> Potassium [cytosol]. Potassium transport via uniport (facilitated diffusion), encoded by k141_7_501. Rhea 29463, 29464; MetaNetX MNXR100950.
- Potassium [cytosol] + Ammonium [extracellular space] -> Potassium [extracellular space] + Ammonium [cytosol]. Ammonium transport out via K+ antiport, encoded by k141_20_117. MetaNetX MNXR101952.
- H+ [extracellular space] + Potassium [extracellular space] + Zinc [cytosol] -> H+ [cytosol] + Potassium [cytosol] + Zinc [extracellular space]. Zinc transport out via antiport, encoded by k141_15_143. MetaNetX MNXR105279.
- ATP [cytosol] + H2O [cytosol] + Zinc [extracellular space] -> ADP [cytosol] + H+ [cytosol] + Phosphate [cytosol] + Zinc [cytosol]. Zinc transport via ABC system (EC 3.6.3.5), encoded by k141_18_18 or k141_20_51 or k141_7_231 or k141_7_325 or (k141_7_230 and k141_7_231) or (k141_7_11 and k141_7_12 and k141_7_14). Rhea 29795, 29796; MetaNetX MNXR105281.
- Co2+ [cytosol] <-> Co2+ [extracellular space]. Cobalt (Co+2) transport via diffusion (extracellular to cytoplasm), encoded by k141_7_367. Rhea 28578, 28579; MetaNetX MNXR96821.
- ATP [cytosol] + Co2+ [extracellular space] + H2O [cytosol] -> ADP [cytosol] + Co2+ [cytosol] + H+ [cytosol] + Phosphate [cytosol]. Cobalt transport via ABC system, encoded by k141_7_157 or k141_7_549 or (k141_7_157 and k141_7_549) or (k141_7_11 and k141_7_12 and k141_7_14). Rhea 32779, 32780; MetaNetX MNXR96862.
- ATP [cytosol] + Copper [extracellular space] + H2O [cytosol] -> ADP [cytosol] + Copper [cytosol] + H+ [cytosol] + Phosphate [cytosol]. Copper transport via ABC system (EC 3.6.3.4), encoded by k141_17_22. Rhea 10376, 10377; MetaNetX MNXR96952.
- ATP [cytosol] + Copper [cytosol] + H2O [cytosol] -> ADP [cytosol] + Copper [extracellular space] + H+ [cytosol] + Phosphate [cytosol]. Copper export via ATPase (EC 3.6.3.4), encoded by k141_17_22. Rhea 10376, 10377; MetaNetX MNXR96950.
- ATP [cytosol] + H2O [cytosol] + Magnesium [extracellular space] -> ADP [cytosol] + H+ [cytosol] + Magnesium [cytosol] + Phosphate [cytosol]. Magnesium transport via ABC system (EC 3.6.3.2), encoded by k141_15_81 or k141_7_367. Rhea 10260, 10261; MetaNetX MNXR101505.
- Magnesium [cytosol] <-> Magnesium [extracellular space]. Magnesium transport in/out via permease (no H+), encoded by k141_7_367. Rhea 29827, 29828; MetaNetX MNXR101507.
- ATP [cytosol] + H2O [cytosol] + Manganese [extracellular space] -> ADP [cytosol] + H+ [cytosol] + Manganese [cytosol] + Phosphate [cytosol]. Manganese transport via ABC system (EC 3.6.3.35), encoded by k141_18_18 or k141_7_230 or k141_7_401 or (k141_7_231 and k141_7_232). Rhea 17365, 17366; MetaNetX MNXR101680.
- ATP [cytosol] + H2O [cytosol] + Manganese [cytosol] -> ADP [cytosol] + H+ [cytosol] + Manganese [extracellular space] + Phosphate [cytosol]. T0034b (EC 3.6.3.35), encoded by k141_7_230.
- H+ [extracellular space] + Manganese [extracellular space] -> H+ [cytosol] + Manganese [cytosol]. Manganese transport in via proton symport, encoded by k141_16_47. Rhea 29007, 29008; MetaNetX MNXR101681.
- 2 H+ [extracellular space] + Manganese [cytosol] -> 2 H+ [cytosol] + Manganese [extracellular space]. Mn2t, encoded by k141_16_47.
- ATP [cytosol] + H2O [cytosol] + Molybdate [extracellular space] -> ADP [cytosol] + H+ [cytosol] + Molybdate [cytosol] + Phosphate [cytosol]. Molybdate transport via ABC system (EC 3.6.3.29), encoded by k141_4_22 or k141_5_9 or k141_6_3 or (k141_20_255 and k141_20_472). Rhea 22020, 22021; MetaNetX MNXR101689.
- ATP [cytosol] + H2O [cytosol] + Molybdate [cytosol] -> ADP [cytosol] + H+ [cytosol] + Molybdate [extracellular space] + Phosphate [cytosol]. T06232b (EC 3.6.3.29), encoded by k141_20_255 and k141_20_472.
- ATP [cytosol] + H2O [cytosol] + Nickel [extracellular space] -> ADP [cytosol] + H+ [cytosol] + Nickel [cytosol] + Phosphate [cytosol]. Nickel transport via ABC system (EC 3.6.3.24), encoded by k141_15_120 or k141_7_37 or (k141_15_88 and k141_15_89 and k141_7_11) or (k141_7_11 and k141_7_12 and k141_7_14). Rhea 15557, 15558; MetaNetX MNXR101959.
- Nickel [cytosol] <-> Nickel [extracellular space]. Nickel transport in/out via permease(noH+), no gene assigned. Rhea 29831, 29832; MetaNetX MNXR101958.
- ATP [cytosol] + H2O [cytosol] + D-Ribose [extracellular space] -> ADP [cytosol] + H+ [cytosol] + Phosphate [cytosol] + D-Ribose [cytosol]. D-ribose transport via ABC system (EC 3.6.3.17), encoded by (k141_4_21 and k141_5_8) or (k141_7_139 and k141_7_140) or (k141_7_139 and k141_7_141) or (k141_16_36 and k141_20_128 and k141_9_9) or (k141_7_138 and k141_7_139 and k141_7_140) or (k141_7_138 and k141_7_139 and k141_7_141) or (k141_5_8 and k141_6_20 and k141_7_4 and k141_9_9). Rhea 29903, 29904; MetaNetX MNXR104034.
- ATP [cytosol] + H2O [cytosol] + D-Ribose [cytosol] -> ADP [cytosol] + H+ [cytosol] + Phosphate [cytosol] + D-Ribose [extracellular space]. D ribose transport out via ABC system, encoded by k141_7_138 and k141_7_139 and k141_7_141. Rhea 29903, 29904; MetaNetX MNXR104035.

Subsystem: Transport